KBase model GCF_000253395.1: Streptomycin biosynthesis
Organism: Streptococcus thermophilus JIM 8232
6 reactions and 6 genes.
The model file names no subsystems; reactions are grouped by the subsystem or pathway that their identifiers have in BiGG, VMH, KEGG or MetaCyc, so a group may be only a fragment of its pathway.

1. dTTP:alpha-D-glucose-1-phosphate thymidylyltransferase (rxn01675_c0), EC 2.7.7.24
   Glucose-1-phosphate + TTP <-> PPi + dTDPglucose  (cytosol)
   Genes: STH8232_RS06335
   KEGG R02328

2. dTDPglucose 4,6-hydro-lyase (rxn01997_c0), EC 4.2.1.46
   dTDPglucose -> H2O + dTDP-4-oxo-6-deoxy-D-glucose  (cytosol)
   Genes: STH8232_RS06325
   KEGG R06513

3. dTDP-4-dehydro-6-deoxy-D-glucose 3,5-epimerase (rxn02000_c0), EC 5.1.3.13
   dTDP-4-oxo-6-deoxy-D-glucose <-> dTDP-4-oxo-L-rhamnose  (cytosol)
   Genes: STH8232_RS06330
   KEGG R06514

4. dTDP-6-deoxy-L-mannose:NADP+ 4-oxidoreductase (rxn02003_c0), EC 1.1.1.133
   NADP + dTDP-rhamnose <-> NADPH + H+ + dTDP-4-oxo-L-rhamnose  (cytosol)
   Genes: STH8232_RS07360
   KEGG R02777

5. 1D-myo-Inositol 3-phosphate phosphohydrolase (rxn00883_c0), EC 3.1.3.25
   H2O + Inositol 3-phosphate -> Phosphate + L-Inositol  (cytosol)
   Genes: STH8232_RS05220
   KEGG R01187

6. ATP:D-glucose 6-phosphotransferase (rxn00216_c0), EC 2.7.1.1, 2.7.1.2
   ATP + D-Glucose <-> ADP + H+ + D-glucose-6-phosphate  (cytosol)
   Genes: STH8232_RS04040
   KEGG R00299